# Methane metabolism - Acinetobacter sp. C26M
KEGG pathway accz00680
Organism: Acinetobacter sp. C26M
Projected from a reference pathway through KEGG orthologs, so not all of it need apply to this organism.
Only part of this genome's gene assignments is listed here.
Class: Metabolism > Energy metabolism

## Reactions
* Phosphoenolpyruvate => Oxaloacetate. Orthophosphate + Oxaloacetate <=> H2O + Phosphoenolpyruvate + CO2 (R00345, EC 4.1.1.31). Catalysed by phosphoenolpyruvate carboxylase: ppc (NDN11_00190).
* Acetate <=> Acetyl phosphate. ATP + Acetate <=> ADP + Acetyl phosphate (R00315, EC 2.7.2.1). Catalysed by acetate kinase: NDN11_02460.
* Acetyl phosphate <=> Acetyl-CoA. Acetyl-CoA + Orthophosphate <=> CoA + Acetyl phosphate (R00230, EC 2.3.1.8). Catalysed by phosphate acetyltransferase: pta (NDN11_02455).
* O-Phospho-L-serine => L-Serine. O-Phospho-L-serine + H2O <=> L-Serine + Orthophosphate (R00582, EC 3.1.3.3). Catalysed by phosphoserine phosphatase: serB (NDN11_00400).
